Peptidoglycan biosynthesis in Enterococcus faecalis
Subsystem of 657310.3 (emmamglass/PATHGENN), a genome-scale metabolic model of Enterococcus faecalis. It holds 7 reactions and 9 genes.
The model file names no subsystems; reactions are grouped by the subsystem or pathway that their identifiers have in BiGG, VMH, KEGG or MetaCyc, so a group may be only a fragment of its pathway.
Gene identifiers with a prefix, such as bsj:UP17_19070, appear to be sequence matches in KEGG and can belong to other species.

- Bactoprenyl diphosphate + H2O -> Undecaprenylphosphate + Phosphate + 2 H+ in the cytosol. Undecaprenyl-diphosphate phosphohydrolase (EC 3.6.1.27), encoded by bsj:UP17_19070 or efs:EFS1_1964 or efa:EF0796.
- UDPMurAc(oyl-L-Ala-D-gamma-Glu-L-Lys-D-Ala-D-Ala) + Undecaprenylphosphate <-> MurAc(oyl-L-Ala-D-gamma-Glu-L-Lys-D-Ala-D-Ala)-diphospho- undecaprenol + UMP in the cytosol. Udpmurac(Oyl-L-Ala-D-Gamma-Glu-L-Lys-D-Ala-D-Ala):Undecaprenyl-Phosphate Phospho-N-Acetylmuramoyl-Pentapeptide-Transferase (EC 2.7.8.13), encoded by efa:EF0992.
- Undecaprenylphosphate + UDP-N-acetylmuramoyl-L-alanyl-D-glutamyl-6-carboxy-L-lysyl-D-alanyl- D-alanine <-> UMP + Undecaprenyl-diphospho-N-acetylmuramoyl-L-alanyl-D-glutamyl-meso-2-6-diaminopimeloyl-D-alanyl-D-alanine in the cytosol. Udp-N-Acetylmuramoyl-L-Alanyl-Gamma-D-Glutamyl-Meso-2,6-Diaminopimeloyl-D-Alanyl-D-Alanine:Undecaprenyl-Phosphate Phospho-N-Acetylmuramoyl-Pentapeptide-Transferase (EC 2.7.8.13), encoded by efa:EF0992.
- Undecaprenyl-diphospho-N-acetylmuramoyl-L-alanyl-D-glutamyl-meso-2-6-diaminopimeloyl-D-alanyl-D-alanine + UDP-N-acetylglucosamine <-> Undecaprenyl-diphospho-N-acetylmuramoyl--N-acetylglucosamine-L-ala-D-glu-meso-2-6-diaminopimeloyl-D-ala-D-ala + UDP in the cytosol. Udp-N-Acetyl-D-Glucosamine:Undecaprenyl-Diphospho-N-Acetylmuramoyl-L-Alanyl-Gamma-D-Glutamyl-Meso-2,6-Diaminopimeloyl-D-Alanyl-D-Alanine 4-Beta-N-Acetylglucosaminlytransferase (EC 2.4.1.227), encoded by efl:EF62_1428.
- MurAc(oyl-L-Ala-D-gamma-Glu-L-Lys-D-Ala-D-Ala)-diphospho- undecaprenol + UDP-N-acetylglucosamine <-> Undecaprenyl-diphospho-N-acetylmuramoyl-(N-acetylglucosamine)-L-alanyl-gamma-D-glutamyl-L-lysyl-D-alanyl-D-alanine + UDP in the cytosol. Udp-N-Acetyl-D-Glucosamine:N-Acetyl-Alpha-D-Muramyl(Oyl-L-Ala-Gamma-D-Glu-L-Lys-D-Ala-D-Ala)-Diphosphoundecaprenol 4-Beta-N-Acetylglucosaminlytransferase (EC 2.4.1.227), encoded by efl:EF62_1428.
- ATP + L-Lysine + UDP-N-acetylmuramoyl-L-alanyl-D-glutamate -> UDP-N-acetylmuramoyl-L-alanyl-D-glutamyl-L-lysine + ADP + Phosphate + H+ in the cytosol. Udp-N-Acetylmuramoyl-L-Alanyl-D-Glutamate:L-Lysine Gamma-Ligase (Adp-Forming) (EC 6.3.2.7), encoded by efa:EF0668.
- UDP-N-acetylmuramoyl-L-alanyl-D-glutamyl-L-lysine + ATP + Ala-Ala <-> UDP-N-acetylmuramoyl-L-alanyl-D-glutamyl-L-lysyl-D-alanyl-D-alanine + ADP + Phosphate + H+ in the cytosol. Udp-N-Acetylmuramoyl-L-Alanyl-D-Glutamyl-L-Lysine:Alanyl-D-Alanine Ligase (Adp-Forming) (EC 6.3.2.10), encoded by net:Neut_0908 or halk:CUU95_12670 or ene:ENT_22470.